Path2Models BMID000000141664: Tropane, piperidine and pyridine alkaloid biosynthesis
Organism: Ruminococcus albus (strain ATCC 27210 / DSM 20455 / JCM 14654 / NCDO 2250 / 7)
2 reactions and 1 gene.
The model assigns no subsystems; reactions are grouped by the KEGG pathway of their KEGG reaction, so a group may be only a fragment of its pathway. Arrows are two-way because the pipeline did not curate directions.

- 2-oxoglutarate + L-phenylalanine ⇌ keto-phenylpyruvate + L-glutamate in the intracellular. L-Phenylalanine:2-oxoglutarate aminotransferase (EC 2.6.1.1, 2.6.1.24, 2.6.1.42, 2.6.1.5, 2.6.1.57, 2.6.1.58, 2.6.1.60, 2.6.1.7, 2.6.1.9), encoded by Rumal_0224.
- pyruvate + L-phenylalanine ⇌ keto-phenylpyruvate + L-alanine zwitterion in the intracellular. L-phenylalanine:pyruvate aminotransferase (EC 2.6.1.58), encoded by Rumal_0224.